192222.6 (emmamglass/PATHGENN): Aminobenzoate degradation
Organism: Campylobacter jejuni subsp. jejuni NCTC 11168 = ATCC 700819
7 reactions and 8 genes.
The model file names no subsystems; reactions are grouped by the subsystem or pathway that their identifiers have in BiGG, VMH, KEGG or MetaCyc, so a group may be only a fragment of its pathway.
Identifiers like trd:THERU_05875 are KEGG genes, often of other species, which seem to stand in for this genome's matching genes.

1. 4-Nitrophenylphosphatase, EC 3.1.3.1, 3.1.3.2, 3.1.3.41
   4-Nitrophenyl phosphate + H2O ⇌ Phosphate + PNP  (cytosol)
   Genes: trd:THERU_05875

2. vanillin:NAD oxidoreductase, EC 1.2.1.67
   Vanillin + H2O + NAD ⇌ Vanillate + NADH + 2 H+  (cytosol)
   Genes: phr:C6569_00880

3. Acylamide aminohydrolase, EC 3.5.1.4
   Benzamide + H2O → Benzoate + NH3  (cytosol)
   Genes: lagg:B0E33_10030 or vei:Veis_0353

4. Nitrile aminohydrolase, EC 3.5.5.1
   Cyanobenzene + 2 H2O ⇌ NH3 + Benzoate  (cytosol)
   Genes: cje:Cj1056c

5. Benzoyl phosphate phosphohydrolase, EC 3.6.1.7
   Benzoyl phosphate + H2O → Phosphate + H+ + Benzoate  (cytosol)
   Genes: laca:LAC1533_1324

6. (S)-2-Hydroxy-2-Phenylacetate:Acceptor 2-Oxidoreductase, EC 1.1.99.31
   (S)-Mandelate + FMN ⇌ FMNH2 + Benzoylformate  (cytosol)
   Genes: bhm:D558_0941

7. 4-Hydroxybenzoate Carboxy-Lyase (Phenol-Forming), EC 4.1.1.61
   4-Hydroxybenzoate + H+ → Phenol + CO2  (cytosol)
   Genes: cje:Cj0768c

Genes: trd:THERU_05875, phr:C6569_00880, lagg:B0E33_10030, vei:Veis_0353, laca:LAC1533_1324, bhm:D558_0941, cje:Cj1056c, cje:Cj0768c